Stanieria-Cyanosphaera (paromita98/RECONSTRUCTION-OF-GENOME-SCALE-METABOLIC-MODEL): glycolysis V (Pyrococcus)
Organism: Stanieria cyanosphaera
21 reactions and 10 genes.

- 2-Phospho-D-glycerate <-> H2O + Phosphoenolpyruvate in the cytosol. 2-phospho-D-glycerate hydro-lyase (phosphoenolpyruvate-forming) (EC 4.2.1.11), encoded by NC_019748_1_716775_718037.
- H+ + ADP + Phosphoenolpyruvate -> Pyruvate + ATP in the cytosol. ATP:pyruvate 2-O-phosphotransferase (EC 2.7.1.40), encoded by NC_019748_1_1276876_1275155 or NC_019748_1_433252_431846.
- H2O + Pyruvate + ATP -> Phosphate + 3 H+ + AMP + Phosphoenolpyruvate in the cytosol. ATP:pyruvate,water phosphotransferase (EC 2.7.9.2), encoded by NC_019748_1_1254755_1252536 or NC_019748_1_997529_999958 or NC_019765_1_168633_171056.
- H+ + Phosphoenolpyruvate + GDP -> Pyruvate + GTP in the cytosol. GTP:pyruvate 2-O-phosphotransferase (EC 2.7.1.40), encoded by NC_019748_1_1276876_1275155 or NC_019748_1_433252_431846.
- H+ + Phosphoenolpyruvate + CDP -> Pyruvate + CTP in the cytosol. CTP:pyruvate 2-O-phosphotransferase (EC 2.7.1.40), encoded by NC_019748_1_1276876_1275155 or NC_019748_1_433252_431846.
- H+ + UDP + Phosphoenolpyruvate -> Pyruvate + UTP in the cytosol. UTP:pyruvate 2-O-phosphotransferase (EC 2.7.1.40), encoded by NC_019748_1_1276876_1275155 or NC_019748_1_433252_431846.
- H+ + Phosphoenolpyruvate + IDP -> Pyruvate + ITP in the cytosol. ITP:pyruvate 2-O-phosphotransferase (EC 2.7.1.40), encoded by NC_019748_1_1276876_1275155 or NC_019748_1_433252_431846.
- H+ + Phosphoenolpyruvate + dADP -> Pyruvate + dATP in the cytosol. dATP:pyruvate 2-O-phosphotransferase (EC 2.7.1.40), encoded by NC_019748_1_1276876_1275155 or NC_019748_1_433252_431846.
- H+ + Phosphoenolpyruvate + dGDP -> Pyruvate + dGTP in the cytosol. dGTP:pyruvate 2-O-phosphotransferase (EC 2.7.1.40), encoded by NC_019748_1_1276876_1275155 or NC_019748_1_433252_431846.
- H+ + Phosphoenolpyruvate + NDP -> Pyruvate + NTP in the cytosol. NTP:pyruvate O2-phosphotransferase (EC 2.7.1.40), encoded by NC_019748_1_1276876_1275155 or NC_019748_1_433252_431846.
- D-glucose-6-phosphate <-> D-fructose-6-phosphate in the cytosol. D-glucose-6-phosphate aldose-ketose-isomerase (EC 5.3.1.9), encoded by NC_019748_1_2183164_2184684.
- beta-D-Glucose 6-phosphate <-> D-fructose-6-phosphate in the cytosol. beta-D-Glucose 6-phosphate ketol-isomerase (EC 5.3.1.9), encoded by NC_019748_1_2183164_2184684.
- D-fructose-1,6-bisphosphate <-> Glycerone-phosphate + Glyceraldehyde3-phosphate in the cytosol. D-fructose-1,6-bisphosphate D-glyceraldehyde-3-phosphate-lyase (glycerone-phosphate-forming) (EC 4.1.2.13, 4.1.2.7), encoded by NC_019748_1_4813923_4814960.
- Glyceraldehyde3-phosphate <-> Glycerone-phosphate in the cytosol. D-glyceraldehyde-3-phosphate aldose-ketose-isomerase (EC 5.3.1.1), encoded by NC_019748_1_310152_310874.
- Sedoheptulose 1,7-bisphosphate <-> Glycerone-phosphate + D-Erythrose4-phosphate in the cytosol. Sedoheptulose 1,7-bisphosphate D-glyceraldehyde-3-phosphate-lyase (EC 4.1.2.13, 4.1.2.7), encoded by NC_019748_1_4813923_4814960.
- D-fructose-1-phosphate <-> Glycerone-phosphate + D-Glyceraldehyde in the cytosol. D-Fructose 1-phosphate D-glyceraldehyde-3-phosphate-lyase (EC 4.1.2.13, 4.1.2.7), encoded by NC_019748_1_4813923_4814960.
- 1,6-di-O-phosphonato-beta-D-fructofuranose <-> Glycerone-phosphate + Glyceraldehyde3-phosphate in the cytosol. beta-D-fructose-1,6-bisphosphate D-glyceraldehyde-3-phosphate-lyase (glycerone-phosphate-forming) (EC 4.1.2.13, 4.1.2.7), encoded by NC_019748_1_4813923_4814960.
- 2-Phospho-D-glycerate <-> 3-Phosphoglycerate in the cytosol. 2-Phospho-D-glycerate 2,3-phosphomutase (EC 5.4.2.12), encoded by NC_019748_1_3184955_3186481.
- D-glucose-6-phosphate <-> beta-D-Glucose 6-phosphate in the cytosol. alpha-D-Glucose 6-phosphate ketol-isomerase (EC 5.3.1.9), encoded by NC_019748_1_2183164_2184684.
- 3-Phospho-D-erythronate <-> H2O + Phosphoenol-4-deoxy-3-tetrulosonate in the cytosol. 3-Phospho-D-erythronate hydro-lyase (EC 4.2.1.11), encoded by NC_019748_1_716775_718037.
- 6-O-phosphonato-alpha-D-glucopyranose <-> 6-O-phosphonato-beta-D-fructofuranose in the cytosol. alpha-D-Glucose 6-phosphate ketol-isomerase (EC 5.3.1.9), encoded by NC_019748_1_2183164_2184684.

Genes: NC_019748_1_1254755_1252536, NC_019748_1_997529_999958, NC_019765_1_168633_171056, NC_019748_1_1276876_1275155, NC_019748_1_433252_431846, NC_019748_1_716775_718037, NC_019748_1_2183164_2184684, NC_019748_1_310152_310874, NC_019748_1_4813923_4814960, NC_019748_1_3184955_3186481